Halomonas_RASTV1 (EnuhBlaise/Halomonas-elongata-Genome-Scale-Model): Transport, Outer Membrane
Organism: an organism or community that the file does not name
45 reactions and 19 genes.
The model file names no subsystems; reactions are grouped by the subsystem or pathway that their identifiers have in BiGG, VMH, KEGG or MetaCyc, so a group may be only a fragment of its pathway.

1. 1,4-alpha-D-glucan transport via diffusion (extracellular to periplasm) irreversible (14GLUCANtexi), EC 2.4.1.161
   1,4-alpha-D-glucan [extracellular space] -> 1,4-alpha-D-glucan [periplasm]
   Genes: fig_6666666_879901_peg_2645 or fig_6666666_879901_peg_857

2. 3,4DHBZt2 (3_4DHBZt2)
   3,4-Dihydroxybenzoate [extracellular space] <-> 3,4-Dihydroxybenzoate [periplasm]

3. DHCINM transport via diffusion  extracellular to periplasm (34DHCINMtex)
   3,4-Dihydroxy-trans-cinnamate [extracellular space] <-> 3,4-Dihydroxy-trans-cinnamate [periplasm]

4. 3-methylbutanoic acid transport via diffusion (extracellular to periplasm) (3MBtex)
   3-Methylbutanoic acid [extracellular space] <-> 3-Methylbutanoic acid [periplasm]
   Genes: fig_6666666_879901_peg_308

5. 4-Hydroxybenzoate transport (extracellular) (4HBZtex)
   4-Hydroxybenzoate [extracellular space] <-> 4-Hydroxybenzoate [periplasm]
   Genes: fig_6666666_879901_peg_308

6. Arsenate transporter (extracellular to periplasm) (ASO4tex)
   Arsenate [extracellular space] <-> Arsenate [periplasm]
   Genes: fig_6666666_879901_peg_308

7. Butanol transport via diffusion (extracellular to periplasm) (BTOHtex)
   Butanol [extracellular space] <-> Butanol [periplasm]
   Genes: fig_6666666_879901_peg_308

8. Benzoate transport via diffusion (extracellular to periplasm) (BZtex)
   Benzoate [extracellular space] <-> Benzoate [periplasm]
   Genes: fig_6666666_879901_peg_308

9. CHOLS LPAREN ex RPAREN (CHOLS_ex)
   Choline sulfate [extracellular space] <-> Choline sulfate [periplasm]
   Genes: fig_6666666_879901_peg_2445

10. Chloramphenicol transport via TolC system (CMtpp)
   Chloramphenicol [periplasm] + H+ [periplasm] -> H+ [cytosol] + Chloramphenicol [extracellular space]
   Genes: (fig_6666666_879901_peg_3439 and fig_6666666_879901_peg_3440) or (fig_6666666_879901_peg_3439 and fig_6666666_879901_peg_3441) or (fig_6666666_879901_peg_3439 and fig_6666666_879901_peg_3440 and fig_6666666_879901_peg_3441)

11. Cromate transport via diffusion (extracellular to periplasm) (CRO4tex)
   Chromate [extracellular space] <-> Chromate [periplasm]
   Genes: fig_6666666_879901_peg_308

12. Fatty acid (dodecanoate) transport via facilitated irreversible diffusion (extracellular to periplasm) (DDCAtexi)
   Dodecanoate (n-C12:0) [extracellular space] -> Dodecanoate (n-C12:0) [periplasm]
   Genes: fig_6666666_879901_peg_2263

13. Doxorubicin transport via TolC system (DOXRBCNtpp)
   Doxorubicin [periplasm] + H+ [periplasm] -> H+ [cytosol] + Doxorubicin [extracellular space]
   Genes: (fig_6666666_879901_peg_3439 and fig_6666666_879901_peg_3440) or (fig_6666666_879901_peg_3439 and fig_6666666_879901_peg_3441) or (fig_6666666_879901_peg_3439 and fig_6666666_879901_peg_3440 and fig_6666666_879901_peg_3441)

14. Ferric-dicitrate transport via ton system (extracellular) (FE3DCITtonex)
   Fe(III)dicitrate [extracellular space] + H+ [periplasm] -> H+ [cytosol] + Fe(III)dicitrate [periplasm]
   Genes: (fig_6666666_879901_peg_174 and fig_6666666_879901_peg_2421) or (fig_6666666_879901_peg_173 and fig_6666666_879901_peg_174 and fig_6666666_879901_peg_3763)

15. Ferric 2,3-dihydroxybenzoylserine transport via ton system (extracellular) (FE3DHBZStonex)
   Ferric 2,3-dihydroxybenzoylserine [extracellular space] + H+ [periplasm] -> H+ [cytosol] + Ferric 2,3-dihydroxybenzoylserine [periplasm]
   Genes: (fig_6666666_879901_peg_173 and fig_6666666_879901_peg_174) or (fig_6666666_879901_peg_174 and fig_6666666_879901_peg_2421) or (fig_6666666_879901_peg_1464 and fig_6666666_879901_peg_173 and fig_6666666_879901_peg_174) or (fig_6666666_879901_peg_173 and fig_6666666_879901_peg_174 and fig_6666666_879901_peg_2025) or (fig_6666666_879901_peg_174 and fig_6666666_879901_peg_2025 and fig_6666666_879901_peg_2421)

16. Fe(III)hydroxamine transport via ton system (extracellular) (FE3HOXtonex)
   Fe(III)hydroxamate [extracellular space] + H+ [periplasm] -> H+ [cytosol] + Fe(III)hydroxamate [periplasm]
   Genes: (fig_6666666_879901_peg_173 and fig_6666666_879901_peg_174) or (fig_6666666_879901_peg_1464 and fig_6666666_879901_peg_174 and fig_6666666_879901_peg_2421) or (fig_6666666_879901_peg_173 and fig_6666666_879901_peg_174 and fig_6666666_879901_peg_2052) or (fig_6666666_879901_peg_174 and fig_6666666_879901_peg_2052 and fig_6666666_879901_peg_2421)

17. Ferrichrome transport via ton system (extracellular) (FECRMtonex)
   Ferrichrome [extracellular space] + H+ [periplasm] -> H+ [cytosol] + Ferrichrome [periplasm]
   Genes: (fig_6666666_879901_peg_173 and fig_6666666_879901_peg_174) or (fig_6666666_879901_peg_1464 and fig_6666666_879901_peg_174 and fig_6666666_879901_peg_2421) or (fig_6666666_879901_peg_173 and fig_6666666_879901_peg_174 and fig_6666666_879901_peg_2052) or (fig_6666666_879901_peg_174 and fig_6666666_879901_peg_2052 and fig_6666666_879901_peg_2421)

18. Fe-enterobactin transport via ton system (extracellular) (FEENTERtonex)
   Fe-enterobactin [extracellular space] + H+ [periplasm] -> H+ [cytosol] + Fe-enterobactin [periplasm]
   Genes: (fig_6666666_879901_peg_173 and fig_6666666_879901_peg_174) or (fig_6666666_879901_peg_174 and fig_6666666_879901_peg_2421)

19. Ferroxamine transport via ton system (extracellular) (FEOXAMtonex)
   Ferroxamine [extracellular space] + H+ [periplasm] -> H+ [cytosol] + Ferroxamine [periplasm]
   Genes: (fig_6666666_879901_peg_173 and fig_6666666_879901_peg_174) or (fig_6666666_879901_peg_1464 and fig_6666666_879901_peg_174 and fig_6666666_879901_peg_2421) or (fig_6666666_879901_peg_173 and fig_6666666_879901_peg_174 and fig_6666666_879901_peg_2052) or (fig_6666666_879901_peg_174 and fig_6666666_879901_peg_2052 and fig_6666666_879901_peg_2421)

20. Ferulate transport via diffusion  extracellular to periplasm (FERtex)
   Ferulate [extracellular space] <-> Ferulate [periplasm]

21. Fusidic acid transport via TolC system (FUSAtpp)
   Fusidic acid [periplasm] + H+ [periplasm] -> H+ [cytosol] + Fusidic acid [extracellular space]
   Genes: (fig_6666666_879901_peg_3439 and fig_6666666_879901_peg_3440) or (fig_6666666_879901_peg_3439 and fig_6666666_879901_peg_3441) or (fig_6666666_879901_peg_3439 and fig_6666666_879901_peg_3440 and fig_6666666_879901_peg_3441)

22. Guanine transport via diffusion (extracellular to periplasm) (GUAtex)
   Guanine [extracellular space] <-> Guanine [periplasm]
   Genes: fig_6666666_879901_peg_308

23. Hexadecanoate transport via facilitated irreversible diffusion (extracellular to periplasm) (HDCAtexi)
   Hexadecanoate (n-C16:0) [extracellular space] -> Hexadecanoate (n-C16:0) [periplasm]
   Genes: fig_6666666_879901_peg_2263

24. Hexadecenoate transport via facilitated irreversible diffusion (extracellular to periplasm) (HDCEAtexi)
   Hexadecenoate (n-C16:1) [extracellular space] -> Hexadecenoate (n-C16:1) [periplasm]
   Genes: fig_6666666_879901_peg_2263

25. 4-hydroxyphenylacetate transport via diffusion (extracellular to periplasm) (HPAtex)
   4-Hydroxyphenylacetate [extracellular space] <-> 4-Hydroxyphenylacetate [periplasm]
   Genes: fig_6666666_879901_peg_1602 or fig_6666666_879901_peg_2962

26. Maltohexaose transport via diffusion (extracellular to periplasm) irreversible (MALTHXtexi)
   Maltohexaose [extracellular space] -> Maltohexaose [periplasm]
   Genes: fig_6666666_879901_peg_2645 or fig_6666666_879901_peg_857

27. MaltopentaoseMaltotriose transport via diffusion (extracellular to periplasm) irreversible (MALTPTtexi)
   Maltopentaose [extracellular space] -> Maltopentaose [periplasm]
   Genes: fig_6666666_879901_peg_2645 or fig_6666666_879901_peg_857

28. MaltoseMaltotriose transport via diffusion (extracellular to periplasm) irreversible (MALTtexi)
   Maltose [extracellular space] -> Maltose [periplasm]
   Genes: fig_6666666_879901_peg_2645 or fig_6666666_879901_peg_857

29. Maltotriose transport via diffusion (extracellular to periplasm) irreversible (MALTTRtexi)
   Maltotriose [extracellular space] -> Maltotriose [periplasm]
   Genes: fig_6666666_879901_peg_2645 or fig_6666666_879901_peg_857

30. MaltotetraoseMaltotriose transport via diffusion (extracellular to periplasm) irreversible (MALTTTRtexi)
   Maltotetraose [extracellular space] -> Maltotetraose [periplasm]
   Genes: fig_6666666_879901_peg_2645 or fig_6666666_879901_peg_857

31. Minocycline transport via TolC system (MINCYCtpp)
   H+ [periplasm] + Minocycline [periplasm] -> H+ [cytosol] + Minocycline [extracellular space]
   Genes: (fig_6666666_879901_peg_3439 and fig_6666666_879901_peg_3440) or (fig_6666666_879901_peg_3439 and fig_6666666_879901_peg_3441) or (fig_6666666_879901_peg_3439 and fig_6666666_879901_peg_3440 and fig_6666666_879901_peg_3441)

32. Octadecanoate transport via facilitated irreversible diffusion (extracellular to periplasm) (OCDCAtexi)
   Octadecanoate (n-C18:0) [extracellular space] -> Octadecanoate (n-C18:0) [periplasm]
   Genes: fig_6666666_879901_peg_2263

33. Octadecenoate (n-C18:1) transport via facilitated irreversible diffusion (extracellular to periplasm) (OCDCEAtexi)
   Octadecenoate (n-C18:1) [extracellular space] -> Octadecenoate (n-C18:1) [periplasm]
   Genes: fig_6666666_879901_peg_2263

34. Oxalate:Formate antiporter (extracellular to periplasm) (OXFOtex)
   Oxalate [extracellular space] <-> Oxalate [periplasm]
   Genes: fig_6666666_879901_peg_308

35. Protoheme transport irreversible out via diffusion (periplasm to extracellular) (PHEMEtiex)
   Protoheme [periplasm] -> Protoheme [extracellular space]

36. Salmochelin S4 Fe III transport via ton system extracellular (SALCHS4FEtonex)
   H+ [periplasm] + Salmochelin-S4-Fe-III [extracellular space] -> H+ [cytosol] + Salmochelin-S4-Fe-III [periplasm]
   Genes: fig_6666666_879901_peg_3775 or (fig_6666666_879901_peg_173 and fig_6666666_879901_peg_174) or (fig_6666666_879901_peg_174 and fig_6666666_879901_peg_2421) or (fig_6666666_879901_peg_173 and fig_6666666_879901_peg_174 and fig_6666666_879901_peg_2025) or (fig_6666666_879901_peg_174 and fig_6666666_879901_peg_2025 and fig_6666666_879901_peg_2421) or (fig_6666666_879901_peg_174 and fig_6666666_879901_peg_2042 and fig_6666666_879901_peg_2421)

37. T4HCINNM transport via diffusion  extracellular to periplasm (T4HCINNMtex)
   Trans 4 Hydroxycinnamate [extracellular space] <-> Trans 4 Hydroxycinnamate [periplasm]

38. Toluene  outer membrane porin transport (TOLtex)
   Toluene [extracellular space] <-> Toluene [periplasm]
   Genes: fig_6666666_879901_peg_308

39. Tetradecanoate transport via facilitated irreversible diffusion (extracellular to periplasm) (TTDCAtexi)
   Tetradecanoate (n-C14:0) [extracellular space] -> Tetradecanoate (n-C14:0) [periplasm]
   Genes: fig_6666666_879901_peg_2263

40. Tetradecenoate transport via facilitated irreversible diffusion (extracellular to periplasm) (TTDCEAtexi)
   Tetradecenoate (n-C14:1) [extracellular space] -> Tetradecenoate (n-C14:1) [periplasm]
   Genes: fig_6666666_879901_peg_2263

41. Tetracycline transport via TolC system (TTRCYCtpp)
   H+ [periplasm] + Tetracycline [periplasm] -> H+ [cytosol] + Tetracycline [extracellular space]
   Genes: (fig_6666666_879901_peg_3439 and fig_6666666_879901_peg_3440) or (fig_6666666_879901_peg_3439 and fig_6666666_879901_peg_3441) or (fig_6666666_879901_peg_3439 and fig_6666666_879901_peg_3440 and fig_6666666_879901_peg_3441)

42. Novobiocin transport via diffusion (extracellular to periplasm) (NOVBCNtex)
   Novobiocin [extracellular space] <-> Novobiocin [periplasm]
   Genes: none (spontaneous)

43. Novobiocin transport via TolC system (NOVBCNtpp)
   H+ [periplasm] + Novobiocin [periplasm] -> H+ [cytosol] + Novobiocin [extracellular space]
   Genes: (fig_6666666_879901_peg_3439 and fig_6666666_879901_peg_3440) or (fig_6666666_879901_peg_3439 and fig_6666666_879901_peg_3441) or (fig_6666666_879901_peg_3439 and fig_6666666_879901_peg_3440 and fig_6666666_879901_peg_3441)

44. Rifampin transport via diffusion (extracellular to periplasm) (RFAMPtex)
   Rifampin [extracellular space] <-> Rifampin [periplasm]
   Genes: none (spontaneous)

45. Rifampin transport via TolC system (RFAMPtpp)
   H+ [periplasm] + Rifampin [periplasm] -> H+ [cytosol] + Rifampin [extracellular space]
   Genes: (fig_6666666_879901_peg_3439 and fig_6666666_879901_peg_3440) or (fig_6666666_879901_peg_3439 and fig_6666666_879901_peg_3441) or (fig_6666666_879901_peg_3439 and fig_6666666_879901_peg_3440 and fig_6666666_879901_peg_3441)